cvulgaris_SEED_model (BioSystemsUM/merlinv4_paper): superpathway of branched chain amino acid biosynthesis
Organism: an organism or community that the file does not name
4 reactions and 4 genes.
The model file names no subsystems; reactions are grouped by the subsystem or pathway that their identifiers have in BiGG, VMH, KEGG or MetaCyc, so a group may be only a fragment of its pathway.

- NADP + 2,3-dihydroxy-isovalerate ⇌ NADPH + H+ + (2S)-2-hydroxy-2-methyl-3-oxobutanoate in the stroma_0. acetohydroxy acid reductoisomerase d0 (EC 1.1.1.86), encoded by maker_Scaffold_374-augustus-gene-0.163-mRNA-1 or maker_Scaffold_246-augustus-gene-0.99-mRNA-1 or augustus_masked_Scaffold_1520-abinit-gene-0.1-mRNA-1.
- NADP + 2,3-Dihydroxy-3-methylvalerate ⇌ NADPH + H+ + 2-Aceto-2-hydroxybutanoate in the stroma_0. 2,3-dihydroxy-3-methylvalerate dehydrogenase (isomerizing) (EC 1.1.1.86), encoded by augustus_masked_Scaffold_1520-abinit-gene-0.1-mRNA-1 or maker_Scaffold_246-augustus-gene-0.99-mRNA-1 or maker_Scaffold_374-augustus-gene-0.163-mRNA-1.
- 2,3-dihydroxy-isovalerate → H2O + 3-Methyl-2-oxobutanoate in the cytosol_0. alpha beta dihydroxyisovalerate dehydratase (EC 4.2.1.9), encoded by maker_Scaffold_449-augustus-gene-0.26-mRNA-1.
- 2,3-dihydroxy-isovalerate → H2O + 3-Methyl-2-oxobutanoate in the stroma_0. alpha beta dihydroxyisovalerate dehydratase d0 (EC 4.2.1.9), encoded by maker_Scaffold_449-augustus-gene-0.26-mRNA-1.

Genes: maker_Scaffold_374-augustus-gene-0.163-mRNA-1, maker_Scaffold_246-augustus-gene-0.99-mRNA-1, augustus_masked_Scaffold_1520-abinit-gene-0.1-mRNA-1, maker_Scaffold_449-augustus-gene-0.26-mRNA-1